Clostridium_difficile_CD196_SEED_model (yw595/SEED): Transport (part 2 of 2)
Organism: Clostridioides difficile CD196
178 reactions and 189 genes.
The model file names no subsystems; reactions are grouped by the subsystem or pathway that their identifiers have in BiGG, VMH, KEGG or MetaCyc, so a group may be only a fragment of its pathway.

76. Dipeptide transport via ABC system (cgly) (rxn05539), EC 3.6.3.23, 3.A.1.5.-
   H2O [cytosol] + ATP [cytosol] + Cys-Gly [extracellular] => ADP [cytosol] + Phosphate [cytosol] + H+ [cytosol] + Cys-Gly [cytosol]
   Genes: (peg.838 and peg.839 and peg.840 and peg.841 and peg.842) or (peg.2631 and peg.2632 and peg.2633 and peg.2634 and peg.2635)

77. Maltose-ABC transport (rxn05170), EC 3.6.3.18, 3.6.3.19, 3.A.1.1.-
   H2O [cytosol] + ATP [cytosol] + Maltose [extracellular] => ADP [cytosol] + Phosphate [cytosol] + H+ [cytosol] + Maltose [cytosol]
   Genes: (peg.3351) or (peg.3351) or (peg.2418)

78. L-Proline-ABC transport (rxn05165), EC 3.6.3.22
   H2O [cytosol] + ATP [cytosol] + L-Proline [extracellular] => ADP [cytosol] + Phosphate [cytosol] + H+ [cytosol] + L-Proline [cytosol]
   Genes: (peg.889) or (peg.3179)

79. Gly-Phe ABC transporters (rxn12850), EC 3.A.1.5.-
   H2O [cytosol] + ATP [cytosol] + Gly-Phe [extracellular] => ADP [cytosol] + Phosphate [cytosol] + Gly-Phe [cytosol]
   Genes: (peg.838 and peg.839 and peg.840 and peg.841 and peg.842) or (peg.2631 and peg.2632 and peg.2633 and peg.2634 and peg.2635)

80. Arsenate transporter (rxn05506)
   Arsenate [cytosol] => Arsenate [extracellular]
   Genes: peg.1695

81. Putrescine-ABC transport (rxn05163), EC 3.6.3.31
   H2O [cytosol] + ATP [cytosol] + Putrescine [extracellular] => ADP [cytosol] + Phosphate [cytosol] + H+ [cytosol] + Putrescine [cytosol]
   Genes: (peg.3068 and peg.942 and peg.943 and peg.944) or (peg.941 and peg.942 and peg.943 and peg.944)

82. Cobalamin uptake in via ABC transport (rxn05515), EC 3.6.3.33
   H2O [cytosol] + ATP [cytosol] + Vitamin B12r [extracellular] <=> ADP [cytosol] + Phosphate [cytosol] + H+ [cytosol] + Vitamin B12r [cytosol]
   Genes: peg.2909 and peg.2910 and peg.2912 and peg.2913

83. Dipeptide transport via ABC system (ala-thr) (rxn05545), EC 3.A.1.5.-
   H2O [cytosol] + ATP [cytosol] + ala-L-Thr-L [extracellular] => ADP [cytosol] + Phosphate [cytosol] + H+ [cytosol] + ala-L-Thr-L [cytosol]
   Genes: (peg.838 and peg.839 and peg.840 and peg.841 and peg.842) or (peg.2631 and peg.2632 and peg.2633 and peg.2634 and peg.2635)

84. ethanesulfonate transport via ABC system (rxn05552)
   H2O [cytosol] + ATP [cytosol] + ethanesulfonate [extracellular] => ADP [cytosol] + Phosphate [cytosol] + H+ [cytosol] + ethanesulfonate [cytosol]
   Genes: (peg.1404 and peg.1405 and peg.1406 and peg.2315 and peg.2902 and peg.2903) or (peg.2315 and peg.2902 and peg.2903)

85. D-Methionine-ABC transport (rxn05183), EC 7.4.2.j
   H2O [cytosol] + ATP [cytosol] + D-Methionine [extracellular] => ADP [cytosol] + Phosphate [cytosol] + H+ [cytosol] + D-Methionine [cytosol]
   Genes: (peg.1413 and peg.1414 and peg.1652) or (peg.1413 and peg.1414 and peg.1415)

86. Dipeptide transport via ABC system (ala-glu) (rxn05541), EC 3.A.1.5.-
   H2O [cytosol] + ATP [cytosol] + ala-L-glu-L [extracellular] => ADP [cytosol] + Phosphate [cytosol] + H+ [cytosol] + ala-L-glu-L [cytosol]
   Genes: (peg.838 and peg.839 and peg.840 and peg.841 and peg.842) or (peg.2631 and peg.2632 and peg.2633 and peg.2634 and peg.2635)

87. Dipeptide transport via ABC system (gly-gln) (rxn05547), EC 3.6.3.23, 3.A.1.5.-
   H2O [cytosol] + ATP [cytosol] + Gly-Gln [extracellular] => ADP [cytosol] + Phosphate [cytosol] + H+ [cytosol] + Gly-Gln [cytosol]
   Genes: (peg.838 and peg.839 and peg.840 and peg.841 and peg.842) or (peg.2631 and peg.2632 and peg.2633 and peg.2634 and peg.2635)

88. Dipeptide transport via ABC system (gly-pro-L) (rxn05538), EC 3.A.1.5.-
   H2O [cytosol] + ATP [cytosol] + gly-pro-L [extracellular] => ADP [cytosol] + Phosphate [cytosol] + H+ [cytosol] + gly-pro-L [cytosol]
   Genes: (peg.838 and peg.839 and peg.840 and peg.841 and peg.842) or (peg.2631 and peg.2632 and peg.2633 and peg.2634 and peg.2635)

89. allantoin transport in via proton symport (rxn05682)
   H+ [extracellular] + Allantoin [extracellular] <=> H+ [cytosol] + Allantoin [cytosol]
   Genes: peg.1718

90. L-Methionine ABC transport (rxn05219), EC 3.6.3.22
   H2O [cytosol] + ATP [cytosol] + L-Methionine [extracellular] => ADP [cytosol] + Phosphate [cytosol] + L-Methionine [cytosol] + H+ [cytosol]
   Genes: (peg.1413 and peg.1414 and peg.1652) or (peg.1413 and peg.1414 and peg.1415)

91. Branched chain amino acid:H+ symporter (Isoleucine) (rxn05244)
   H+ [extracellular] + L-Isoleucine [extracellular] <=> H+ [cytosol] + L-Isoleucine [cytosol]
   Genes: (peg.2664) or (peg.1171 and peg.1172) or (peg.815)

92. Dipeptide transport via ABC system (gly-asn) (rxn05546), EC 3.A.1.5.-
   H2O [cytosol] + ATP [cytosol] + gly-asn-L [extracellular] => ADP [cytosol] + Phosphate [cytosol] + H+ [cytosol] + gly-asn-L [cytosol]
   Genes: (peg.838 and peg.839 and peg.840 and peg.841 and peg.842) or (peg.2631 and peg.2632 and peg.2633 and peg.2634 and peg.2635)

93. D-xylose transport in via proton symport (rxn05671)
   H+ [extracellular] + Xylose [extracellular] <=> H+ [cytosol] + Xylose [cytosol]
   Genes: peg.35

94. Taurine-ABC transport (rxn05172), EC 3.6.3.36, 3.A.1.17.-
   H2O [cytosol] + ATP [cytosol] + Taurine [extracellular] => ADP [cytosol] + Phosphate [cytosol] + H+ [cytosol] + Taurine [cytosol]
   Genes: (peg.1404 and peg.1405 and peg.1406 and peg.2315 and peg.2902 and peg.2903) or (peg.2315 and peg.2902 and peg.2903)

95. Maltotriose transport via ABC system (rxn05608), EC 3.6.3.18
   H2O [cytosol] + ATP [cytosol] + Amylotriose [extracellular] => ADP [cytosol] + Phosphate [cytosol] + H+ [cytosol] + Amylotriose [cytosol]
   Genes: peg.3351

96. cytosine transport in via proton symport (rxn05527)
   H+ [extracellular] + Cytosine [extracellular] <=> H+ [cytosol] + Cytosine [cytosol]
   Genes: (peg.2701) or (peg.1718)

97. Dipeptide transport via ABC system (ala-gln) (rxn05540), EC 3.6.3.23, 3.A.1.5.-
   H2O [cytosol] + ATP [cytosol] + Ala-Gln [extracellular] => ADP [cytosol] + Phosphate [cytosol] + H+ [cytosol] + Ala-Gln [cytosol]
   Genes: (peg.838 and peg.839 and peg.840 and peg.841 and peg.842) or (peg.2631 and peg.2632 and peg.2633 and peg.2634 and peg.2635)

98. riboflavin transport in/out via proton symport (rxn05645)
   H+ [extracellular] + Riboflavin [extracellular] <=> H+ [cytosol] + Riboflavin [cytosol]
   Genes: peg.162

99. nitrite transport in via proton symport (rxn05625)
   H+ [extracellular] + Nitrite [extracellular] <=> H+ [cytosol] + Nitrite [cytosol]
   Genes: peg.2189

100. Nitrate reductase (Ubiquinol-8) (rxn10120), EC 1.7.99.4
   2 H+ [cytosol] + Nitrate [cytosol] + Ubiquinol-8 [cytosol] <=> H2O [cytosol] + 2 H+ [extracellular] + Nitrite [cytosol] + Ubiquinone-8 [cytosol]
   Genes: peg.1431

101. L-valine transport in via proton symport (rxn05669)
   H+ [extracellular] + L-Valine [extracellular] <=> H+ [cytosol] + L-Valine [cytosol]
   Genes: (peg.2664) or (peg.1171 and peg.1172) or (peg.815)

102. L-alanine transport in via proton symport (rxn05496)
   L-Alanine [extracellular] + H+ [extracellular] <=> L-Alanine [cytosol] + H+ [cytosol]
   Genes: peg.1696

103. 2-dehydro-3-deoxy-D-gluconate transport via proton symport, reversible (rxn05681)
   H+ [extracellular] + 2-keto-3-deoxygluconate [extracellular] <=> H+ [cytosol] + 2-keto-3-deoxygluconate [cytosol]
   Genes: (peg.2918) or (peg.2844)

104. Branched chain amino acid:H+ symporter (Leucine) (rxn05243)
   H+ [extracellular] + L-Leucine [extracellular] <=> H+ [cytosol] + L-Leucine [cytosol]
   Genes: (peg.2664) or (peg.1171 and peg.1172) or (peg.815)

105. H2Ot5 (rxn05319)
   H2O [cytosol] => H2O [extracellular]
   Genes: none (spontaneous)

106. CO2 transport via diffusion (rxn05467)
   CO2 [extracellular] <=> CO2 [cytosol]
   Genes: none (spontaneous)

107. O2 transport via diffusion (rxn05468)
   O2 [extracellular] <=> O2 [cytosol]
   Genes: none (spontaneous)

108. Urea transport via facilitate diffusion (rxn05667)
   Urea [extracellular] <=> Urea [cytosol]
   Genes: none (spontaneous)

109. magnesium transport via ABC system (rxn10571), EC 3.6.3.2, 7.2.2.m
   H2O [cytosol] + ATP [cytosol] + Mg_Mg [extracellular] => ADP [cytosol] + Phosphate [cytosol] + H+ [cytosol] + Mg_Mg [cytosol]
   Genes: UNIVERSAL

110. Fe3+-ABC transport (rxn05195), EC 3.6.3.30, 7.2.2.e
   H2O [cytosol] + ATP [cytosol] + fe3 [extracellular] => ADP [cytosol] + Phosphate [cytosol] + H+ [cytosol] + fe3 [cytosol]
   Genes: UNIVERSAL

111. Manganese-ABC transport (rxn05149), EC 3.6.3.35, 3.A.1.15.-, 7.2.2.c
   H2O [cytosol] + ATP [cytosol] + Mn2+ [extracellular] => ADP [cytosol] + Phosphate [cytosol] + Mn2+ [cytosol] + H+ [cytosol]
   Genes: AUTOCOMPLETION

112. 4-Hydroxybutanoic acid transport via proton symport (rxn12565)
   H+ [extracellular] + 4-Hydroxybutanoate [extracellular] <=> H+ [cytosol] + 4-Hydroxybutanoate [cytosol]
   Genes: AUTOCOMPLETION

113. 2-methylbutyl transport (extracellular) (rxn13188)
   2-methylbutyl acetate [cytosol] <=> 2-methylbutyl acetate [extracellular]
   Genes: AUTOCOMPLETION

114. Trimetaphosphate transport in via proton symport (rxn05722)
   H+ [extracellular] + Thiamine phosphate [extracellular] <=> H+ [cytosol] + Thiamine phosphate [cytosol]
   Genes: AUTOCOMPLETION

115. NACUP (rxn05310)
   Niacin [extracellular] <=> Niacin [cytosol]
   Genes: AUTOCOMPLETION

116. TMP transport in/out via proton symport (rxn05661)
   H+ [extracellular] + Trimetaphosphate [extracellular] <=> H+ [cytosol] + Trimetaphosphate [cytosol]
   Genes: AUTOCOMPLETION

117. 2',3'-Cyclic GMP transport via proton symport (rxn12547)
   H+ [extracellular] + 2',3'-Cyclic GMP [extracellular] <=> H+ [cytosol] + 2',3'-Cyclic GMP [cytosol]
   Genes: AUTOCOMPLETION

118. Fatty acid permease (rxn13160)
   ddca [extracellular] <=> ddca [cytosol]
   Genes: AUTOCOMPLETION

119. 5-Methylthio-D-ribose transport in/out via proton symport (rxn05481)
   H+ [extracellular] + 5-Methylthio-D-ribose [extracellular] <=> H+ [cytosol] + 5-Methylthio-D-ribose [cytosol]
   Genes: AUTOCOMPLETION

120. MAN1P transport in/out via proton symport (rxn05609)
   H+ [extracellular] + D-Mannose1-phosphate [extracellular] <=> H+ [cytosol] + D-Mannose1-phosphate [cytosol]
   Genes: AUTOCOMPLETION

121. trans-4-Hydroxy-L-proline transport via proton symport (rxn12590)
   H+ [extracellular] + trans-4-Hydroxy-L-proline [extracellular] <=> H+ [cytosol] + trans-4-Hydroxy-L-proline [cytosol]
   Genes: AUTOCOMPLETION

122. Zinc-ABC transport (rxn05150), EC 3.A.1.15.-, 7.2.2.s
   H2O [cytosol] + ATP [cytosol] + Zn2+ [extracellular] => ADP [cytosol] + Phosphate [cytosol] + Zn2+ [cytosol] + H+ [cytosol]
   Genes: AUTOCOMPLETION

123. Dimethylamine symport (rxn10497)
   H+ [extracellular] + (CH3)2NH [extracellular] => H+ [cytosol] + (CH3)2NH [cytosol]
   Genes: AUTOCOMPLETION

124. S-Adenosyl-L-homocysteine transporter (rxn13778)
   S-Ribosylhomocysteine [cytosol] <=> S-Ribosylhomocysteine [extracellular]
   Genes: AUTOCOMPLETION

125. Monomethylamine symport (rxn10573)
   H+ [extracellular] + monomethylamine [extracellular] <=> H+ [cytosol] + monomethylamine [cytosol]
   Genes: AUTOCOMPLETION

126. Galactitol transport via proton symport (rxn12583)
   H+ [extracellular] + Dulcose [extracellular] <=> H+ [cytosol] + Dulcose [cytosol]
   Genes: AUTOCOMPLETION

127. 2-Aminoethyl Phosphonic Acid transport in via proton symport (rxn05725)
   H+ [extracellular] + Ciliatine [extracellular] <=> H+ [cytosol] + Ciliatine [cytosol]
   Genes: AUTOCOMPLETION

128. N-Acetyl-D-glucosamine transport via proton symport (rxn12630)
   H+ [extracellular] + N-Acetyl-D-glucosamine [extracellular] <=> H+ [cytosol] + N-Acetyl-D-glucosamine [cytosol]
   Genes: AUTOCOMPLETION

129. choline transport via proton symport (rxn09692)
   H+ [extracellular] + Choline [extracellular] <=> H+ [cytosol] + Choline [cytosol]
   Genes: AUTOCOMPLETION

130. Trimethylamine symport (rxn10614)
   H+ [extracellular] + (CH3)3N [extracellular] <=> H+ [cytosol] + (CH3)3N [cytosol]
   Genes: AUTOCOMPLETION

131. 2',3'-Cyclic UMP transport in via proton symport (rxn11402)
   H+ [extracellular] + 2',3'-Cyclic UMP [extracellular] <=> H+ [cytosol] + 2',3'-Cyclic UMP [cytosol]
   Genes: AUTOCOMPLETION

132. thymine transport in/out via proton symport (rxn05659)
   H+ [extracellular] + Thymine [extracellular] <=> H+ [cytosol] + Thymine [cytosol]
   Genes: AUTOCOMPLETION

133. ppdima translocase (rxn10825)
   phenol phthiocerol dimycocerosate (Mtb) [cytosol] <=> phenol phthiocerol dimycocerosate (Mtb) [extracellular]
   Genes: AUTOCOMPLETION

134. FOLt (rxn05255)
   H+ [extracellular] + Folate [extracellular] <=> H+ [cytosol] + Folate [cytosol]
   Genes: AUTOCOMPLETION

135. transport of octane [extraorganism-cytosol](passive) (rxn12402)
   Octane [extracellular] <=> Octane [cytosol]
   Genes: AUTOCOMPLETION

136. tricarballylate transport via proton symport (rxn12588)
   H+ [extracellular] + tricarballylate [extracellular] <=> H+ [cytosol] + tricarballylate [cytosol]
   Genes: AUTOCOMPLETION

137. Lysine/Cadaverine antiporter (rxn10148)
   L-Lysine [extracellular] + H+ [extracellular] + Cadaverine [cytosol] <=> L-Lysine [cytosol] + H+ [cytosol] + Cadaverine [extracellular]
   Genes: AUTOCOMPLETION

138. alpha-Methyl-D-glucoside transport via proton symport (rxn12524)
   H+ [extracellular] + alpha-Methyl-D-glucoside [extracellular] <=> H+ [cytosol] + alpha-Methyl-D-glucoside [cytosol]
   Genes: AUTOCOMPLETION

139. hydroquinone transport in/out via proton symport (rxn05678)
   H+ [extracellular] + Quinol [extracellular] <=> H+ [cytosol] + Quinol [cytosol]
   Genes: AUTOCOMPLETION

140. transport of salicylate [extraorganism-cytosol](passive) (rxn12401)
   SALC [extracellular] <=> SALC [cytosol]
   Genes: AUTOCOMPLETION

141. L-Lyxose transport in via proton symport (rxn05692)
   H+ [extracellular] + L-Lyxose [extracellular] <=> H+ [cytosol] + L-Lyxose [cytosol]
   Genes: AUTOCOMPLETION

142. 4-Hydroxybenzoate transport via proton symport (rxn12549)
   H+ [extracellular] + 4-Hydroxybenzoate [extracellular] <=> H+ [cytosol] + 4-Hydroxybenzoate [cytosol]
   Genes: AUTOCOMPLETION

143. Cellobiose transport via proton symport (rxn12598)
   H+ [extracellular] + CELB [extracellular] <=> H+ [cytosol] + CELB [cytosol]
   Genes: AUTOCOMPLETION

144. 2-Phosphoglycolate transport in/out via proton symport (rxn05473)
   H+ [extracellular] + 2-Phosphoglycolate [extracellular] <=> H+ [cytosol] + 2-Phosphoglycolate [cytosol]
   Genes: AUTOCOMPLETION

145. glycero-3-phosphocholine transport (extracellular to cytosol) (rxn13291)
   Glycerophosphocholine [extracellular] <=> Glycerophosphocholine [cytosol]
   Genes: AUTOCOMPLETION

146. Oxalate transport via proton symport (rxn12615)
   2 H+ [extracellular] + Oxalate [extracellular] <=> 2 H+ [cytosol] + Oxalate [cytosol]
   Genes: AUTOCOMPLETION

147. NADP transporter (rxn13360)
   NADP [cytosol] <=> NADP [extracellular]
   Genes: AUTOCOMPLETION

148. Glycolate transport via proton symport (rxn05470)
   H+ [extracellular] + Glycolate [extracellular] <=> H+ [cytosol] + Glycolate [cytosol]
   Genes: AUTOCOMPLETION

149. Heptadecanoate-transport-via-proton-symport (rxn13478)
   H+ [extracellular] + heptadecanoate (C17:0) [extracellular] <=> H+ [cytosol] + heptadecanoate (C17:0) [cytosol]
   Genes: AUTOCOMPLETION

150. spermidine transport in via proton symport (rxn09660)
   H+ [extracellular] + Spermidine [extracellular] => H+ [cytosol] + Spermidine [cytosol]
   Genes: AUTOCOMPLETION

151. Raffinose transport in via proton symport (rxn05643)
   H+ [extracellular] + Melitose [extracellular] <=> H+ [cytosol] + Melitose [cytosol]
   Genes: AUTOCOMPLETION

152. transport of 4-hydroxybenzyl alcohol [extraorganism-cytosol](passive) (rxn12376)
   4-Hydroxy-benzylalcohol [extracellular] <=> 4-Hydroxy-benzylalcohol [cytosol]
   Genes: AUTOCOMPLETION

153. nitrate transport in via proton symport (rxn05627)
   H+ [extracellular] + Nitrate [extracellular] <=> H+ [cytosol] + Nitrate [cytosol]
   Genes: AUTOCOMPLETION

154. ethanol reversible transport (rxn09683)
   Ethanol [extracellular] <=> Ethanol [cytosol]
   Genes: AUTOCOMPLETION

155. 2',3'-Cyclic CMP transport in via proton symport (rxn11401)
   H+ [extracellular] + 2',3'-Cyclic CMP [extracellular] <=> H+ [cytosol] + 2',3'-Cyclic CMP [cytosol]
   Genes: AUTOCOMPLETION

156. Methanethiol Transport (rxn10470)
   MTTL [extracellular] <=> MTTL [cytosol]
   Genes: AUTOCOMPLETION

157. N-Acetyl-D-Galactosamine transport in via proton symport (rxn11397)
   H+ [extracellular] + beta-Methylglucoside [extracellular] <=> H+ [cytosol] + beta-Methylglucoside [cytosol]
   Genes: AUTOCOMPLETION

158. D-Tagatose transport in via proton symport (rxn05689)
   H+ [extracellular] + D-Tagatose [extracellular] <=> H+ [cytosol] + D-Tagatose [cytosol]
   Genes: AUTOCOMPLETION

159. transport of ethylsalicylate [extraorganism-cytosol](passive) (rxn12409)
   ethylsalicylate [extracellular] <=> ethylsalicylate [cytosol]
   Genes: AUTOCOMPLETION

160. 2',3'-Cyclic AMP transport in via proton symport (rxn11400)
   H+ [extracellular] + 2',3'-Cyclic AMP [extracellular] <=> H+ [cytosol] + 2',3'-Cyclic AMP [cytosol]
   Genes: AUTOCOMPLETION

161. sulfur diffusion (rxn10605)
   S [extracellular] <=> S [cytosol]
   Genes: AUTOCOMPLETION

162. Cob(1)alamin-HBI transport via ABC system (rxn10450)
   H2O [cytosol] + ATP [cytosol] + Cob(I)alamin-HBI [extracellular] <=> ADP [cytosol] + Phosphate [cytosol] + H+ [cytosol] + Cob(I)alamin-HBI [cytosol]
   Genes: AUTOCOMPLETION

163. rxn11325
   DTYL [cytosol] <=> DTYL [extracellular]
   Genes: AUTOCOMPLETION

164. D-Glucosaminic Acid transport in via proton symport (rxn05696)
   H+ [extracellular] + Glucosaminate [extracellular] <=> H+ [cytosol] + Glucosaminate [cytosol]
   Genes: AUTOCOMPLETION

165. 2-methyl-1-butanol transport (extracellular) (rxn13191)
   2-methyl-1-butanol [cytosol] <=> 2-methyl-1-butanol [extracellular]
   Genes: AUTOCOMPLETION

166. Cobalt-ABC transport (rxn05166)
   H2O [cytosol] + ATP [cytosol] + Co2+ [extracellular] => ADP [cytosol] + Phosphate [cytosol] + H+ [cytosol] + Co2+ [cytosol]
   Genes: AUTOCOMPLETION

167. NMN permease (rxn10181)
   Nicotinamide ribonucleotide [extracellular] <=> Nicotinamide ribonucleotide [cytosol]
   Genes: AUTOCOMPLETION

168. Dimethyl sulfide Transport (rxn10500)
   Methyl sulfide [extracellular] <=> Methyl sulfide [cytosol]
   Genes: AUTOCOMPLETION

169. unknown riboflavin degradation product diffusion (rxn10617)
   unknown riboflavin degradation product [extracellular] <=> unknown riboflavin degradation product [cytosol]
   Genes: AUTOCOMPLETION

170. calcium transport via ABC system (rxn10447), EC 3.6.3.-
   H2O [cytosol] + ATP [cytosol] + Ca2+ [extracellular] => ADP [cytosol] + Phosphate [cytosol] + Ca2+ [cytosol] + H+ [cytosol]
   Genes: AUTOCOMPLETION

171. Copper transport via ABC system (rxn10481)
   H2O [cytosol] + ATP [cytosol] + Cu2+ [extracellular] => ADP [cytosol] + Phosphate [cytosol] + Cu2+ [cytosol] + H+ [cytosol]
   Genes: peg.2074

172. Copper export via ATPase (rxn05528), EC 3.6.3.-, 3.6.3.4, 3.A.3.-.-
   H2O [cytosol] + ATP [cytosol] + Cu2+ [cytosol] => ADP [cytosol] + Phosphate [cytosol] + Cu2+ [extracellular] + H+ [cytosol]
   Genes: peg.2074

173. D-Ribose ABC transport (rxn05160), EC 3.6.3.17
   H2O [cytosol] + ATP [cytosol] + D-Ribose [extracellular] => ADP [cytosol] + Phosphate [cytosol] + H+ [cytosol] + D-Ribose [cytosol]
   Genes: (peg.321 and peg.322 and peg.323) or (peg.1584 and peg.1585 and peg.1586)

174. D-ribose transport out via ABC system (rxn05644), EC 3.A.1.2.-
   H2O [cytosol] + ATP [cytosol] + D-Ribose [cytosol] => ADP [cytosol] + Phosphate [cytosol] + H+ [cytosol] + D-Ribose [extracellular]
   Genes: (peg.321 and peg.322 and peg.323) or (peg.1584 and peg.1585 and peg.1586)

175. chromate transport out via proton antiport (rxn05526), EC 2.A.51.-.-
   H+ [extracellular] + chromate [cytosol] <=> H+ [cytosol] + chromate [extracellular]
   Genes: peg.3272

176. chromate transport in/out via proton symport (rxn13686)
   H+ [extracellular] + chromate [extracellular] <=> H+ [cytosol] + chromate [cytosol]
   Genes: AUTOCOMPLETION

177. EX_succ_e (rxn10952)
   Succinate [extracellular] <=> Succinate [cytosol]
   Genes: AUTOCOMPLETION

178. Tartrate/succinate antiporter (rxn10137)
   Succinate [cytosol] + Tartrate [extracellular] <=> Succinate [extracellular] + Tartrate [cytosol]
   Genes: AUTOCOMPLETION